EMBL GEMs Tropheryma whipplei str Twist: genome-scale metabolic model of Tropheryma whipplei str Twist
Built automatically with CarveMe from the RefSeq genome (Machado et al. 2018, PMID 30192979).

The model has 665 reactions, 588 metabolites and 220 genes. Metabolites by compartment: cytosol 447, extracellular space 71, periplasm 70.
The model file names no subsystems; reactions are grouped by the subsystem or pathway that their identifiers have in BiGG, VMH, KEGG or MetaCyc, so a group may be only a fragment of its pathway.

Subsystems (reactions, genes):
- Cofactor and Prosthetic Group Biosynthesis: 71, 50
- Exchange and demand reactions: 71, 0
- Transport, Inner Membrane: 48, 7
- Cell Envelope Biosynthesis: 45, 21
- Glycerophospholipid metabolism: 44, 5
- Nucleotide Salvage Pathway: 44, 18
- Transport: 40, 7
- Transport, extracellular: 20, 0
- Purine and Pyrimidine Biosynthesis: 20, 19
- Alternate Carbon Metabolism: 18, 9
- Tyrosine, Tryptophan, and Phenylalanine Metabolism: 18, 12
- Lipopolysaccharide Biosynthesis / Recycling: 16, 1
- Transport, Outer Membrane Porin: 12, 0
- Murein Recycling: 11, 0
- Valine, leucine, and isoleucine metabolism: 11, 6
- Folate Metabolism: 11, 4
- Glycolysis / Gluconeogenesis: 10, 10
- Inorganic Ion Transport and Metabolism: 10, 7
- Membrane Lipid Metabolism: 9, 2
- Oxidative Phosphorylation: 9, 8
- Membrane Metabolism: 9, 0
- Pentose phosphate pathway: 8, 7
- Arginine and proline metabolism: 6, 4
- Threonine and Lysine Metabolism: 5, 5
- Reactions with no subsystem: 5, 3
- Cysteine Metabolism: 4, 4
- TCA cycle: 4, 2
- Polyprenyl Metabolism: 4, 1
- Fatty Acid Metabolism: 4, 1
- Nucleotide Metabolism: 3, 3
- Citric Acid Cycle: 3, 3
- Redox Metabolism: 3, 2
- Murein Biosynthesis: 3, 3
- PHAs Metabolism: 2, 0
- Alanine and Aspartate Metabolism: 2, 3
- Methylglyoxal Metabolism: 2, 1
- Pyruvate metabolism: 2, 0
- Sulfur metabolism: 2, 0
- ATP-driven transport: 2, 0
- Amino acids and related molecules: 2, 0
- Aromatic Compound degradation: 2, 0
- Membrane bioenergetics: 2, 1
- Methionine Metabolism: 2, 1
- Purine metabolism: 2, 1
- Pyrimidine metabolism: 2, 2
- Folate biosynthesis: 2, 1
- Riboflavin metabolism: 2, 3
- Glycine and Serine Metabolism: 2, 2
- Glutamate metabolism: 2, 2
- Nitrogen metabolism: 2, 1
- Vitamins and Cofactor Biosynthesis: 2, 2
- Biomass and maintenance functions: 2, 2
- Gluconeogenesis: 2, 3
- Amino Acid Metabolism: 2, 2
- Ubiquinone and other terpenoid-quinone biosynthesis: 1, 1
- Transport, Outer Membrane: 1, 0
- Aminosugars metabolism: 1, 1
- Nucleotides: 1, 1
- IMP Biosynthesis: 1, 3
- Stickland Reaction: 1, 0
- Ubiquinone Biosynthesis: 1, 1
- Secondary transporters: 1, 0
- UTP/CTP de novo Synthesis: 1, 1
- Fatty acid synthesis: 1, 0
- Glycine, serine and threonine metabolism: 1, 1
- One carbon pool by folate: 1, 2
- Butanoate metabolism: 1, 0
- Glycine, serine, alanine, and threonine metabolism: 1, 1
- Carbohydrates and related molecules: 1, 0
- Nicotinate and nicotinamide metabolism: 1, 1
- Anaplerotic Reactions: 1, 1
- Central Metabolism: 1, 0
- CoA Biosynthesis: 1, 1
- Nucleotides and nucleic acids: 1, 1
- Histidine metabolism: 1, 1
- Cofactor Metabolism: 1, 1
- Energy Metabolism: 1, 0
- Tryptophan metabolism: 1, 1

Biomass reaction Biomass reaction: 0.000215957 10-Formyltetrahydrofolate + 0.497466 L-Alanine + 0.000215957 S-Adenosyl-L-methionine + 0.286451 L-Arginine + 0.233442 L-Asparagine + 0.233442 L-Aspartate + 52.4155 ATP + 0.00504062 Calcium + 0.00504062 Chloride + 0.000557809 Coenzyme A + 9.68419e-05 Co2+ + 0.129292 CTP + 0.000686609 Cu2+ + 0.0886878 L-Cysteine + 0.0253397 DATP + 0.0261638 DCTP + 0.0261638 DGTP + 0.0253397 DTTP + 0.000215957 Flavin adenine dinucleotide oxidized + 0.00650293 Fe2+ + 0.00756142 Fe3+ + 0.254849 L-Glutamine + 0.254849 L-Glutamate + 0.59329 Glycine + 0.208303 GTP + 47.0666 H2O + 0.0917461 L-Histidine + 0.281354 L-Isoleucine + 0.189029 Potassium + 0.436303 L-Leucine + 0.332324 L-Lysine + 0.148832 L-Methionine + 0.00840103 Magnesium + 0.000215957 5,10-Methylenetetrahydrofolate + 0.000669178 Mn2+ + 9.68419e-05 Menaquinol 8 + 0.00177318 Nicotinamide adenine dinucleotide + 0.000432883 Nicotinamide adenine dinucleotide phosphate + 0.179414 L-Phenylalanine + 0.214074 L-Proline + 0.000215957 Pyridoxal 5'-phosphate + 0.000215957 Riboflavin + 0.208977 L-Serine + 0.004201 Sulfate + 0.000215957 5,6,7,8-Tetrahydrofolate + 0.000215957 Thiamine diphosphate + 0.245675 L-Threonine + 0.0550478 L-Tryptophan + 0.133541 L-Tyrosine + 0.0968419 Undecaprenyl-diphospho-N-acetylmuramoyl-(N-acetylglucosamine)-L-ala-D-glu-meso-2,6-diaminopimeloyl-D-ala-D-ala + 0.139553 UTP + 0.409798 L-Valine + 0.000330231 Zinc => 52.2462 ADP + 52.2462 H+ + 52.242 Phosphate + 0.749462 Diphosphate